Shewanella_sp._MR-4_SEED_model (yw595/SEED): Butanol Biosynthesis
Organism: Shewanella sp.
3 reactions and 6 genes.

1. (S)-3-Hydroxybutanoyl-CoA hydro-lyase, EC 4.2.1.17
   (S)-3-Hydroxybutyryl-CoA <=> H2O + Crotonyl-CoA  (cytosol)
   Genes: (peg.1342) or (peg.18) or (peg.3070) or (peg.549)

2. Acetyl-CoA:formate C-acetyltransferase, EC 2.3.1.54
   Acetyl-CoA + Formate <=> CoA + Pyruvate  (cytosol)
   Genes: peg.1425

3. rxn02527, EC 1.1.1.-
   NADH + H+ + Butanal <=> NAD + n-Butanol  (cytosol)
   Genes: peg.260

Genes: peg.1342, peg.18, peg.3070, peg.549, peg.1425, peg.260